378_genome (pavan-kumar-s/community_modelling): ethylene biosynthesis III (microbes)
Organism: an organism or community that the file does not name
3 reactions and 2 genes.

reaction | equation | compartment | EC | gene rule | PMID
rxn00068_c0: Fe2+:NAD+ oxidoreductase | NADH + 2 fe3 → H+ + NAD + 2 Fe2+ | cytosol | 1.16.1.7 | - | -
rxn00206_c0: Superoxide:superoxide oxidoreductase | 2 H+ + 2 O2- → H2O2 + O2 | cytosol | 1.15.1.1 | NODE_1_995547_996119 | -
rxn14382_c0: L-methionine:2-oxo-acid aminotransferase | L-Methionine + 2-Oxo acid ⇌ H+ + 4-methylthio 2-oxobutyrate + L-Amino acid | cytosol | 2.6.1.88 | NODE_1_1195867_1197015 | -